A KEGG organism pathway
Organism: Listeria monocytogenes L312 (serotype 4b) (Prokaryotes > Bacteria > Bacilli > Listeria)
Genes are placed on KEGG's reference pathway by orthology. The organism may not use every step.

Reaction sequence 1:
(1) Pyruvate => (S)-2-Acetolactate. (S)-2-Acetolactate + CO2 <=> 2 Pyruvate (R00226, EC 2.2.1.6). Catalysed by acetolactate synthase I/II/III large subunit: ilvB (LMOL312_1987), alsS (LMOL312_2009); acetolactate synthase I/III small subunit: ilvN (LMOL312_1988).
(2) (S)-2-Acetolactate <=> 3-Hydroxy-3-methyl-2-oxobutanoic acid (R05071, EC 1.1.1.86). Catalysed by ketol-acid reductoisomerase: ilvC (LMOL312_1989).
(3) 3-Hydroxy-3-methyl-2-oxobutanoic acid => (R)-2,3-Dihydroxy-3-methylbutanoate. (R)-2,3-Dihydroxy-3-methylbutanoate + NADP+ <=> 3-Hydroxy-3-methyl-2-oxobutanoic acid + NADPH + H+ (R04440, EC 1.1.1.86). Catalysed by ketol-acid reductoisomerase: ilvC.
- Alternative to steps 2-3: (S)-2-Acetolactate => (R)-2,3-Dihydroxy-3-methylbutanoate. (R)-2,3-Dihydroxy-3-methylbutanoate + NADP+ <=> (S)-2-Acetolactate + NADPH + H+ (R04439, EC 1.1.1.86). Catalysed by ketol-acid reductoisomerase: ilvC.
(4) (R)-2,3-Dihydroxy-3-methylbutanoate => 3-Methyl-2-oxobutanoic acid. (R)-2,3-Dihydroxy-3-methylbutanoate <=> 3-Methyl-2-oxobutanoic acid + H2O (R04441, EC 4.2.1.9). Catalysed by dihydroxy-acid dehydratase: ilvD (LMOL312_1986).
(5) 3-Methyl-2-oxobutanoic acid <=> L-Valine. L-Valine + 2-Oxoglutarate <=> 3-Methyl-2-oxobutanoic acid + L-Glutamate (R01214, EC 2.6.1.42). Catalysed by branched-chain amino acid aminotransferase: ilvE (LMOL312_0979).
(6) New starting compound: 2-Oxobutanoate => (S)-2-Aceto-2-hydroxybutanoate. Pyruvate + 2-Oxobutanoate <=> (S)-2-Aceto-2-hydroxybutanoate + CO2 (R08648, EC 2.2.1.6). Catalysed by acetolactate synthase I/II/III large subunit: ilvB, alsS; acetolactate synthase I/III small subunit: ilvN.
(7) (S)-2-Aceto-2-hydroxybutanoate <=> (R)-3-Hydroxy-3-methyl-2-oxopentanoate (R05069, EC 1.1.1.86). Catalysed by ketol-acid reductoisomerase: ilvC.
(8) (R)-3-Hydroxy-3-methyl-2-oxopentanoate => (R)-2,3-Dihydroxy-3-methylpentanoate. (R)-2,3-Dihydroxy-3-methylpentanoate + NADP+ <=> (R)-3-Hydroxy-3-methyl-2-oxopentanoate + NADPH + H+ (R05068, EC 1.1.1.86). Catalysed by ketol-acid reductoisomerase: ilvC.
(9) (R)-2,3-Dihydroxy-3-methylpentanoate => (S)-3-Methyl-2-oxopentanoic acid. (R)-2,3-Dihydroxy-3-methylpentanoate <=> (S)-3-Methyl-2-oxopentanoic acid + H2O (R05070, EC 4.2.1.9). Catalysed by dihydroxy-acid dehydratase: ilvD.
(10) (S)-3-Methyl-2-oxopentanoic acid <=> L-Isoleucine. L-Isoleucine + 2-Oxoglutarate <=> (S)-3-Methyl-2-oxopentanoic acid + L-Glutamate (R02199, EC 2.6.1.42). Catalysed by branched-chain amino acid aminotransferase: ilvE.

Reaction sequence 2:
(1) L-Aspartate => 4-Phospho-L-aspartate. ATP + L-Aspartate <=> ADP + 4-Phospho-L-aspartate (R00480, EC 2.7.2.4). Catalysed by aspartate kinase: LMOL312_1222, dapG (LMOL312_1434), LMOL312_2335.
(2) 4-Phospho-L-aspartate => L-Aspartate 4-semialdehyde. L-Aspartate 4-semialdehyde + Orthophosphate + NADP+ <=> 4-Phospho-L-aspartate + NADPH + H+ (R02291, EC 1.2.1.11). Catalysed by aspartate-semialdehyde dehydrogenase: asd (LMOL312_1435).
(3) L-Aspartate 4-semialdehyde => (2S,4S)-4-Hydroxy-2,3,4,5-tetrahydrodipicolinate. L-Aspartate 4-semialdehyde + Pyruvate <=> (2S,4S)-4-Hydroxy-2,3,4,5-tetrahydrodipicolinate + H2O (R10147, EC 4.3.3.7). Catalysed by 4-hydroxy-tetrahydrodipicolinate synthase: dapA (LMOL312_1433).
(4) (2S,4S)-4-Hydroxy-2,3,4,5-tetrahydrodipicolinate => 2,3,4,5-Tetrahydrodipicolinate. 2,3,4,5-Tetrahydrodipicolinate + NAD+ + H2O <=> (2S,4S)-4-Hydroxy-2,3,4,5-tetrahydrodipicolinate + NADH + H+ (R04198, EC 1.17.1.8). Catalysed by 4-hydroxy-tetrahydrodipicolinate reductase: dapB (LMOL312_1917). Alternatively: 2,3,4,5-Tetrahydrodipicolinate + NADP+ + H2O <=> (2S,4S)-4-Hydroxy-2,3,4,5-tetrahydrodipicolinate + NADPH + H+ (R04199, EC 1.17.1.8). Catalysed by 4-hydroxy-tetrahydrodipicolinate reductase: dapB.
(5) 2,3,4,5-Tetrahydrodipicolinate => N-Acetyl-L-2-amino-6-oxopimelate. 2,3,4,5-Tetrahydrodipicolinate + Acetyl-CoA + H2O <=> N-Acetyl-L-2-amino-6-oxopimelate + CoA (R04364, EC 2.3.1.89). Catalysed by tetrahydrodipicolinate N-acetyltransferase: LMOL312_1012.
(6) N-Acetyl-L-2-amino-6-oxopimelate => N6-Acetyl-LL-2,6-diaminoheptanedioate. N6-Acetyl-LL-2,6-diaminoheptanedioate + 2-Oxoglutarate <=> N-Acetyl-L-2-amino-6-oxopimelate + L-Glutamate (R04467, EC 2.6.1.-). Catalysed by aminotransferase: LMOL312_1007.
(7) N6-Acetyl-LL-2,6-diaminoheptanedioate => LL-2,6-Diaminoheptanedioate. N6-Acetyl-LL-2,6-diaminoheptanedioate + H2O <=> Acetate + LL-2,6-Diaminoheptanedioate (R02733, EC 3.5.1.47). Catalysed by N-acetyldiaminopimelate deacetylase: LMOL312_1013.
(8) LL-2,6-Diaminoheptanedioate <=> meso-2,6-Diaminoheptanedioate (R02735, EC 5.1.1.7). Catalysed by diaminopimelate epimerase: dapF (LMOL312_2021).
(9) meso-2,6-Diaminoheptanedioate => L-Lysine. meso-2,6-Diaminoheptanedioate <=> L-Lysine + CO2 (R00451, EC 4.1.1.20). Catalysed by diaminopimelate decarboxylase: lysA (LMOL312_1962).

Reaction sequence 3 (genes listed for only part of it):
(1) L-Aspartate => 4-Phospho-L-aspartate. Reaction R00480 (LMOL312_1222, dapG, LMOL312_2335), as in step 1 of reaction sequence 2.
(2) 4-Phospho-L-aspartate => L-Aspartate 4-semialdehyde. Reaction R02291 (asd), as in step 2 of reaction sequence 2.
(3) L-Aspartate 4-semialdehyde => L-Homoserine. L-Homoserine + NAD+ <=> L-Aspartate 4-semialdehyde + NADH + H+ (R01773, EC 1.1.1.3). Catalysed by homoserine dehydrogenase: hom (LMOL312_2507). Alternatively: L-Homoserine + NADP+ <=> L-Aspartate 4-semialdehyde + NADPH + H+ (R01775, EC 1.1.1.3). Catalysed by homoserine dehydrogenase: hom.
(4) L-Homoserine => O-Succinyl-L-homoserine. Succinyl-CoA + L-Homoserine <=> CoA + O-Succinyl-L-homoserine (R01777, EC 2.3.1.46). Catalysed by homoserine O-acetyltransferase/O-succinyltransferase: metX (LMOL312_0602).
(5) O-Succinyl-L-homoserine => L-Cystathionine. O-Succinyl-L-homoserine + L-Cysteine <=> L-Cystathionine + Succinate (R03260, EC 2.5.1.48). Catalysed by cystathionine gamma-synthase: metC-2 (LMOL312_1687).
(6) From the product of step 3: L-Homoserine => O-Phospho-L-homoserine. ATP + L-Homoserine <=> ADP + O-Phospho-L-homoserine (R01771, EC 2.7.1.39). Catalysed by homoserine kinase: thrB (LMOL312_2505).
(7) O-Phospho-L-homoserine => L-Cystathionine. Reaction R13363. No gene is listed for this step.
(8) L-Cystathionine => L-Homocysteine. L-Cystathionine + H2O <=> L-Homocysteine + Ammonia + Pyruvate (R01286, EC 4.4.1.13). Catalysed by cysteine-S-conjugate beta-lyase: metC-1 (LMOL312_1686); cysteine-S-conjugate beta-lyase: LMOL312_2331.
(9) L-Homocysteine => L-Methionine. 5-Methyltetrahydrofolate + L-Homocysteine <=> Tetrahydrofolate + L-Methionine (R00946, EC 2.1.1.13). Catalysed by methionine synthase / methylenetetrahydrofolate reductase (NADH): LMOL312_1685. Alternatively: 5-Methyltetrahydropteroyltri-L-glutamate + L-Homocysteine <=> Tetrahydropteroyltri-L-glutamate + L-Methionine (R04405, EC 2.1.1.14). Catalysed by 5-methyltetrahydropteroyltriglutamate--homocysteine methyltransferase: metE (LMOL312_1688).

Reaction sequence 4:
(1) 5-Phospho-alpha-D-ribose 1-diphosphate => 1-(5-Phospho-D-ribosyl)-ATP. 1-(5-Phospho-D-ribosyl)-ATP + Diphosphate <=> ATP + 5-Phospho-alpha-D-ribose 1-diphosphate (R01071, EC 2.4.2.17). Catalysed by ATP phosphoribosyltransferase: hisG (LMOL312_0576); ATP phosphoribosyltransferase regulatory subunit: hisZ (LMOL312_0577).
(2) 1-(5-Phospho-D-ribosyl)-ATP => Phosphoribosyl-AMP. 1-(5-Phospho-D-ribosyl)-ATP + H2O <=> Phosphoribosyl-AMP + Diphosphate (R04035, EC 3.6.1.31). Catalysed by phosphoribosyl-ATP pyrophosphohydrolase: hisE (LMOL312_0569).
(3) Phosphoribosyl-AMP => 5-(5-Phospho-D-ribosylaminoformimino)-1-(5-phosphoribosyl)-imidazole-4-carboxamide. Phosphoribosyl-AMP + H2O <=> 5-(5-Phospho-D-ribosylaminoformimino)-1-(5-phosphoribosyl)-imidazole-4-carboxamide (R04037, EC 3.5.4.19). Catalysed by phosphoribosyl-AMP cyclohydrolase: hisI (LMOL312_0570).
(4) 5-(5-Phospho-D-ribosylaminoformimino)-1-(5-phosphoribosyl)-imidazole-4-carboxamide <=> N-(5'-Phospho-D-1'-ribulosylformimino)-5-amino-1-(5''-phospho-D-ribosyl)-4-imidazolecarboxamide (R04640, EC 5.3.1.16). Catalysed by phosphoribosylformimino-5-aminoimidazole carboxamide ribotide isomerase: hisA (LMOL312_0572).
(5) N-(5'-Phospho-D-1'-ribulosylformimino)-5-amino-1-(5''-phospho-D-ribosyl)-4-imidazolecarboxamide => D-erythro-1-(Imidazol-4-yl)glycerol 3-phosphate. N-(5'-Phospho-D-1'-ribulosylformimino)-5-amino-1-(5''-phospho-D-ribosyl)-4-imidazolecarboxamide + L-Glutamine <=> D-erythro-1-(Imidazol-4-yl)glycerol 3-phosphate + 1-(5'-Phosphoribosyl)-5-amino-4-imidazolecarboxamide + L-Glutamate (R04558, EC 4.3.2.10). Catalysed by imidazole glycerol-phosphate synthase subunit HisF: hisF (LMOL312_0571); imidazole glycerol-phosphate synthase subunit HisH: hisH (LMOL312_0573).
(6) D-erythro-1-(Imidazol-4-yl)glycerol 3-phosphate => 3-(Imidazol-4-yl)-2-oxopropyl phosphate. D-erythro-1-(Imidazol-4-yl)glycerol 3-phosphate <=> 3-(Imidazol-4-yl)-2-oxopropyl phosphate + H2O (R03457, EC 4.2.1.19). Catalysed by imidazoleglycerol-phosphate dehydratase: hisB (LMOL312_0574).
(7) 3-(Imidazol-4-yl)-2-oxopropyl phosphate => L-Histidinol phosphate. L-Histidinol phosphate + 2-Oxoglutarate <=> 3-(Imidazol-4-yl)-2-oxopropyl phosphate + L-Glutamate (R03243, EC 2.6.1.9). Catalysed by histidinol-phosphate aminotransferase: hisC (LMOL312_1935).
(8) L-Histidinol phosphate => L-Histidinol. L-Histidinol phosphate + H2O <=> L-Histidinol + Orthophosphate (R03013, EC 3.1.3.15). Catalysed by histidinol-phosphatase (PHP family): hisJ (LMOL312_0578).
(9) L-Histidinol => L-Histidinal. L-Histidinol + NAD+ <=> L-Histidinal + NADH + H+ (R03012, EC 1.1.1.23). Catalysed by histidinol dehydrogenase: hisD (LMOL312_0575).
(10) L-Histidinal => L-Histidine. L-Histidinal + H2O + NAD+ <=> L-Histidine + NADH + H+ (R01163, EC 1.1.1.23). Catalysed by histidinol dehydrogenase: hisD.

Reaction sequence 5:
(1) Phosphoenolpyruvate + D-Erythrose 4-phosphate => 2-Dehydro-3-deoxy-D-arabino-heptonate 7-phosphate. Phosphoenolpyruvate + D-Erythrose 4-phosphate + H2O <=> 2-Dehydro-3-deoxy-D-arabino-heptonate 7-phosphate + Orthophosphate (R01826, EC 2.5.1.54). Catalysed by 3-deoxy-7-phosphoheptulonate synthase / chorismate mutase: LMOL312_1601.
(2) 2-Dehydro-3-deoxy-D-arabino-heptonate 7-phosphate => 3-Dehydroquinate. 2-Dehydro-3-deoxy-D-arabino-heptonate 7-phosphate <=> 3-Dehydroquinate + Orthophosphate (R03083, EC 4.2.3.4). Catalysed by 3-dehydroquinate synthase: aroB (LMOL312_1937).
(3) 3-Dehydroquinate => 3-Dehydroshikimate. 3-Dehydroquinate <=> 3-Dehydroshikimate + H2O (R03084, EC 4.2.1.10). Catalysed by 3-dehydroquinate dehydratase I: aroD (LMOL312_0496).
(4) 3-Dehydroshikimate => Shikimate. Shikimate + NADP+ <=> 3-Dehydroshikimate + NADPH + H+ (R02413, EC 1.1.1.25). Catalysed by shikimate dehydrogenase: aroE-2 (LMOL312_1488).
(5) Shikimate => Shikimate 3-phosphate. ATP + Shikimate <=> ADP + Shikimate 3-phosphate (R02412, EC 2.7.1.71). Catalysed by shikimate kinase: aroK (LMOL312_1756).
(6) Shikimate 3-phosphate => 5-O-(1-Carboxyvinyl)-3-phosphoshikimate. Phosphoenolpyruvate + Shikimate 3-phosphate <=> Orthophosphate + 5-O-(1-Carboxyvinyl)-3-phosphoshikimate (R03460, EC 2.5.1.19). Catalysed by 3-phosphoshikimate 1-carboxyvinyltransferase: aroA (LMOL312_1933).
(7) 5-O-(1-Carboxyvinyl)-3-phosphoshikimate => Chorismate. 5-O-(1-Carboxyvinyl)-3-phosphoshikimate <=> Chorismate + Orthophosphate (R01714, EC 4.2.3.5). Catalysed by chorismate synthase: aroC (LMOL312_1938).

Reaction sequence 6:
(1) Chorismate => Anthranilate. Chorismate + Ammonia <=> Anthranilate + Pyruvate + H2O (R00985, EC 4.1.3.27). Catalysed by anthranilate synthase component I: trpE (LMOL312_1635); anthranilate synthase component II: trpG (LMOL312_1634). Alternatively: Chorismate + L-Glutamine <=> Anthranilate + Pyruvate + L-Glutamate (R00986, EC 4.1.3.27). Catalysed by anthranilate synthase component I: trpE; anthranilate synthase component II: trpG.
(2) Anthranilate => N-(5-Phospho-D-ribosyl)anthranilate. N-(5-Phospho-D-ribosyl)anthranilate + Diphosphate <=> Anthranilate + 5-Phospho-alpha-D-ribose 1-diphosphate (R01073, EC 2.4.2.18). Catalysed by anthranilate phosphoribosyltransferase: trpD (LMOL312_1633).
(3) N-(5-Phospho-D-ribosyl)anthranilate <=> 1-(2-Carboxyphenylamino)-1-deoxy-D-ribulose 5-phosphate (R03509, EC 5.3.1.24). Catalysed by phosphoribosylanthranilate isomerase: trpF (LMOL312_1631).
(4) 1-(2-Carboxyphenylamino)-1-deoxy-D-ribulose 5-phosphate => Indoleglycerol phosphate. 1-(2-Carboxyphenylamino)-1-deoxy-D-ribulose 5-phosphate <=> Indoleglycerol phosphate + CO2 + H2O (R03508, EC 4.1.1.48). Catalysed by indole-3-glycerol phosphate synthase: trpC (LMOL312_1632).
(5) Indoleglycerol phosphate => L-Tryptophan. L-Serine + Indoleglycerol phosphate <=> L-Tryptophan + D-Glyceraldehyde 3-phosphate + H2O (R02722, EC 4.2.1.20). Catalysed by tryptophan synthase alpha chain: trpA (LMOL312_1629); tryptophan synthase beta chain: trpB (LMOL312_1630).

Reaction sequence 7:
(1) Glycerone phosphate <=> D-Glyceraldehyde 3-phosphate. D-Glyceraldehyde 3-phosphate <=> Glycerone phosphate (R01015, EC 5.3.1.1). Catalysed by triosephosphate isomerase (TIM): tpiA-1 (LMOL312_0344), tpi (LMOL312_2417).
(2) D-Glyceraldehyde 3-phosphate <=> 3-Phospho-D-glyceroyl phosphate. D-Glyceraldehyde 3-phosphate + Orthophosphate + NAD+ <=> 3-Phospho-D-glyceroyl phosphate + NADH + H+ (R01061, EC 1.2.1.12). Catalysed by glyceraldehyde 3-phosphate dehydrogenase (phosphorylating): gap (LMOL312_2419).
(3) 3-Phospho-D-glyceroyl phosphate <=> 3-Phospho-D-glycerate. ATP + 3-Phospho-D-glycerate <=> ADP + 3-Phospho-D-glyceroyl phosphate (R01512, EC 2.7.2.3). Catalysed by phosphoglycerate kinase: pgk (LMOL312_2418).
(4) 3-Phospho-D-glycerate <=> 2-Phospho-D-glycerate. 2-Phospho-D-glycerate <=> 3-Phospho-D-glycerate (R01518, EC 5.4.2.11, 5.4.2.12). Catalysed by 2,3-bisphosphoglycerate-dependent phosphoglycerate mutase: gpm (LMOL312_2224); 2,3-bisphosphoglycerate-independent phosphoglycerate mutase: pgm (LMOL312_2416).
(5) 2-Phospho-D-glycerate <=> Phosphoenolpyruvate. 2-Phospho-D-glycerate <=> Phosphoenolpyruvate + H2O (R00658, EC 4.2.1.11). Catalysed by enolase 1/2/3: eno (LMOL312_2415).
(6) Phosphoenolpyruvate => Pyruvate. ATP + Pyruvate <=> ADP + Phosphoenolpyruvate (R00200, EC 2.7.1.40). Catalysed by pyruvate kinase: pyk (LMOL312_1570).

Reaction sequence 8:
(1) L-Glutamate => N-Acetyl-L-glutamate. Acetyl-CoA + L-Glutamate <=> CoA + N-Acetyl-L-glutamate (R00259, EC 2.3.1.1). Catalysed by glutamate N-acetyltransferase / amino-acid N-acetyltransferase: argJ (LMOL312_1590).
(2) N-Acetyl-L-glutamate => N-Acetyl-L-glutamate 5-phosphate. ATP + N-Acetyl-L-glutamate <=> ADP + N-Acetyl-L-glutamate 5-phosphate (R02649, EC 2.7.2.8). Catalysed by acetylglutamate kinase: argB (LMOL312_1589).
(3) N-Acetyl-L-glutamate 5-phosphate => N-Acetyl-L-glutamate 5-semialdehyde. N-Acetyl-L-glutamate 5-semialdehyde + Orthophosphate + NADP+ <=> N-Acetyl-L-glutamate 5-phosphate + NADPH + H+ (R03443, EC 1.2.1.38). Catalysed by N-acetyl-gamma-glutamyl-phosphate reductase: argC (LMOL312_1591).
(4) N-Acetyl-L-glutamate 5-semialdehyde => N-Acetylornithine. N-Acetylornithine + 2-Oxoglutarate <=> N-Acetyl-L-glutamate 5-semialdehyde + L-Glutamate (R02283, EC 2.6.1.11). Catalysed by acetylornithine/N-succinyldiaminopimelate aminotransferase: argD (LMOL312_1588).
(5) N-Acetylornithine => L-Ornithine. N-Acetylornithine + L-Glutamate <=> L-Ornithine + N-Acetyl-L-glutamate (R02282, EC 2.3.1.35). Catalysed by glutamate N-acetyltransferase / amino-acid N-acetyltransferase: argJ.

Reaction sequence 9:
(1) D-Fructose 6-phosphate + D-Glyceraldehyde 3-phosphate <=> D-Erythrose 4-phosphate + D-Xylulose 5-phosphate (R01067, EC 2.2.1.1). Catalysed by transketolase: tkt-1 (LMOL312_0340), LMOL312_1033, LMOL312_1034, tkt-2 (LMOL312_1302), tkt-3 (LMOL312_2626).
(2) D-Erythrose 4-phosphate + D-Fructose 6-phosphate <=> Sedoheptulose 7-phosphate + D-Glyceraldehyde 3-phosphate. Sedoheptulose 7-phosphate + D-Glyceraldehyde 3-phosphate <=> D-Erythrose 4-phosphate + D-Fructose 6-phosphate (R08575, EC 2.2.1.2). Catalysed by transaldolase: talC-1 (LMOL312_0341), talC-2 (LMOL312_2710).
(3) Sedoheptulose 7-phosphate + D-Glyceraldehyde 3-phosphate <=> D-Ribose 5-phosphate + D-Xylulose 5-phosphate (R01641, EC 2.2.1.1). Catalysed by transketolase: tkt-1, LMOL312_1033, LMOL312_1034, tkt-2, tkt-3.
(4) D-Xylulose 5-phosphate <=> D-Ribulose 5-phosphate. D-Ribulose 5-phosphate <=> D-Xylulose 5-phosphate (R01529, EC 5.1.3.1). Catalysed by ribulose-phosphate 3-epimerase: LMOL312_0503, rpe-1 (LMOL312_0509), rpe-2 (LMOL312_1827), rpe-3 (LMOL312_2625), LMOL312_2627.
(5) D-Ribulose 5-phosphate <=> D-Ribose 5-phosphate. D-Ribose 5-phosphate <=> D-Ribulose 5-phosphate (R01056, EC 5.3.1.6). Catalysed by ribose 5-phosphate isomerase A: rpiA (LMOL312_0976); ribose 5-phosphate isomerase B: rpiB-1 (LMOL312_0343), rpiB-2 (LMOL312_0502), rpiB-3 (LMOL312_2628), rpiB-4 (LMOL312_2640).

Reaction sequence 10:
(1) Oxaloacetate + Acetyl-CoA => Citrate. Citrate + CoA <=> Acetyl-CoA + H2O + Oxaloacetate (R00351, EC 2.3.3.1, 2.3.3.5). Catalysed by citrate synthase: citZ (LMOL312_1567).
(2) Citrate => Isocitrate. Citrate <=> cis-Aconitate + H2O (R01325, EC 4.2.1.3). Catalysed by aconitate hydratase: acnA (LMOL312_1643). Then: Isocitrate <=> cis-Aconitate + H2O (R01900, EC 4.2.1.3). Catalysed by aconitate hydratase: acnA. Alternatively: Citrate <=> Isocitrate (R01324, EC 4.2.1.3). Catalysed by aconitate hydratase: acnA.
(3) Isocitrate => 2-Oxoglutarate. Isocitrate + NADP+ <=> Oxalosuccinate + NADPH + H+ (R01899, EC 1.1.1.42). Catalysed by isocitrate dehydrogenase: citC (LMOL312_1566). Then: Oxalosuccinate <=> 2-Oxoglutarate + CO2 (R00268, EC 1.1.1.42). Catalysed by isocitrate dehydrogenase: citC. Alternatively: Isocitrate + NADP+ <=> 2-Oxoglutarate + CO2 + NADPH + H+ (R00267, EC 1.1.1.42). Catalysed by isocitrate dehydrogenase: citC.

Reaction sequence 11:
(1) L-Glutamate => L-Glutamyl 5-phosphate. ATP + L-Glutamate <=> ADP + L-Glutamyl 5-phosphate (R00239, EC 2.7.2.11). Catalysed by glutamate 5-kinase: proB (LMOL312_1257).
(2) L-Glutamyl 5-phosphate => L-Glutamate 5-semialdehyde. L-Glutamate 5-semialdehyde + Orthophosphate + NADP+ <=> L-Glutamyl 5-phosphate + NADPH + H+ (R03313, EC 1.2.1.41). Catalysed by glutamate-5-semialdehyde dehydrogenase: proA (LMOL312_1256).
(3) L-Glutamate 5-semialdehyde => (S)-1-Pyrroline-5-carboxylate. L-Glutamate 5-semialdehyde <=> (S)-1-Pyrroline-5-carboxylate + H2O (R03314). Non-enzymatic.
(4) (S)-1-Pyrroline-5-carboxylate => L-Proline. L-Proline + NADP+ <=> (S)-1-Pyrroline-5-carboxylate + NADPH + H+ (R01251, EC 1.5.1.2). Catalysed by pyrroline-5-carboxylate reductase: proC (LMOL312_0398), proG (LMOL312_1384).

Reaction sequence 12:
(1) Carbamoyl phosphate + L-Ornithine => L-Citrulline. Carbamoyl phosphate + L-Ornithine <=> Orthophosphate + L-Citrulline (R01398, EC 2.1.3.3). Catalysed by ornithine carbamoyltransferase: argF (LMOL312_1587).
(2) L-Citrulline + L-Aspartate => N-(L-Arginino)succinate. ATP + L-Citrulline + L-Aspartate <=> AMP + Diphosphate + N-(L-Arginino)succinate (R01954, EC 6.3.4.5). Catalysed by argininosuccinate synthase: argG (LMOL312_2104).
(3) N-(L-Arginino)succinate => L-Arginine + Fumarate. N-(L-Arginino)succinate <=> Fumarate + L-Arginine (R01086, EC 4.3.2.1). Catalysed by argininosuccinate lyase: argH (LMOL312_2105).

Reaction sequence 13:
(1) L-Serine => O-Acetyl-L-serine. L-Serine + Acetyl-CoA <=> O-Acetyl-L-serine + CoA (R00586, EC 2.3.1.30). Catalysed by serine O-acetyltransferase: cysE (LMOL312_0236).
(2) O-Acetyl-L-serine + Hydrogen sulfide => L-Cysteine. O-Acetyl-L-serine + Hydrogen sulfide <=> L-Cysteine + Acetate (R00897, EC 2.5.1.47). Catalysed by cysteine synthase: cysK (LMOL312_0220).

Reaction sequence 14 (genes listed for only part of it):
(1) L-Aspartate => 4-Phospho-L-aspartate. Reaction R00480 (LMOL312_1222, dapG, LMOL312_2335), as in step 1 of reaction sequence 2.
(2) 4-Phospho-L-aspartate => L-Aspartate 4-semialdehyde. Reaction R02291 (asd), as in step 2 of reaction sequence 2.
(3) L-Aspartate 4-semialdehyde => (2S,4S)-4-Hydroxy-2,3,4,5-tetrahydrodipicolinate. Reaction R10147 (dapA), as in step 3 of reaction sequence 2.
(4) (2S,4S)-4-Hydroxy-2,3,4,5-tetrahydrodipicolinate => 2,3,4,5-Tetrahydrodipicolinate. Reaction R04198 (dapB), as in step 4 of reaction sequence 2. Alternatively: Reaction R04199 (dapB), as in step 4 of reaction sequence 2.
(5) 2,3,4,5-Tetrahydrodipicolinate => N-Succinyl-2-L-amino-6-oxoheptanedioate. Reaction R04365. No gene is listed for this step.
(6) N-Succinyl-2-L-amino-6-oxoheptanedioate => N-Succinyl-LL-2,6-diaminoheptanedioate. N-Succinyl-LL-2,6-diaminoheptanedioate + 2-Oxoglutarate <=> N-Succinyl-2-L-amino-6-oxoheptanedioate + L-Glutamate (R04475, EC 2.6.1.17). Catalysed by acetylornithine/N-succinyldiaminopimelate aminotransferase: argD.
(7) N-Succinyl-LL-2,6-diaminoheptanedioate => LL-2,6-Diaminoheptanedioate. N-Succinyl-LL-2,6-diaminoheptanedioate + H2O <=> Succinate + LL-2,6-Diaminoheptanedioate (R02734, EC 3.5.1.18). Catalysed by succinyl-diaminopimelate desuccinylase: dapE (LMOL312_0270), pepV (LMOL312_1622).
(8) LL-2,6-Diaminoheptanedioate => meso-2,6-Diaminoheptanedioate. Reaction R02735 (dapF), as in step 8 of reaction sequence 2.
(9) meso-2,6-Diaminoheptanedioate => L-Lysine. Reaction R00451 (lysA), as in step 9 of reaction sequence 2.

Reaction sequence 15:
(1) Chorismate <=> Prephenate (R01715, EC 5.4.99.5). Catalysed by chorismate mutase: aroH (LMOL312_1936); 3-deoxy-7-phosphoheptulonate synthase / chorismate mutase: LMOL312_1601.
(2) Prephenate => Phenylpyruvate. Prephenate <=> Phenylpyruvate + H2O + CO2 (R01373, EC 4.2.1.51). Catalysed by prephenate dehydratase: pheA (LMOL312_1534).
(3) Phenylpyruvate => L-Phenylalanine. L-Phenylalanine + 2-Oxoglutarate <=> Phenylpyruvate + L-Glutamate (R00694, EC 2.6.1.1, 2.6.1.9). Catalysed by aspartate aminotransferase: aspB-1 (LMOL312_1907); histidinol-phosphate aminotransferase: hisC.

Reaction sequence 16:
(1) Chorismate => Prephenate. Reaction R01715 (aroH, LMOL312_1601), as in step 1 of reaction sequence 15.
(2) Prephenate => 3-(4-Hydroxyphenyl)pyruvate. Prephenate + NAD+ <=> 3-(4-Hydroxyphenyl)pyruvate + CO2 + NADH + H+ (R01728, EC 1.3.1.12). Catalysed by prephenate dehydrogenase: tyrA (LMOL312_1934).
(3) 3-(4-Hydroxyphenyl)pyruvate => L-Tyrosine. L-Tyrosine + 2-Oxoglutarate <=> 3-(4-Hydroxyphenyl)pyruvate + L-Glutamate (R00734, EC 2.6.1.1, 2.6.1.9). Catalysed by aspartate aminotransferase: aspB-1; histidinol-phosphate aminotransferase: hisC.

Reaction sequence 17 (genes listed for only part of it):
(1) Pyruvate => (R)-2-Methylmalate. Reaction R07399. No gene is listed for this step.
(2) (R)-2-Methylmalate => 2-Methylmaleate. (R)-2-Methylmalate <=> 2-Methylmaleate + H2O (R03896, EC 4.2.1.35). Catalysed by 3-isopropylmalate/(R)-2-methylmalate dehydratase large subunit: leuC (LMOL312_1992); 3-isopropylmalate/(R)-2-methylmalate dehydratase small subunit: leuD (LMOL312_1993).
(3) 2-Methylmaleate => D-erythro-3-Methylmalate. 2-Methylmaleate + H2O <=> D-erythro-3-Methylmalate (R03898, EC 4.2.1.35). Catalysed by 3-isopropylmalate/(R)-2-methylmalate dehydratase large subunit: leuC; 3-isopropylmalate/(R)-2-methylmalate dehydratase small subunit: leuD.
(4) D-erythro-3-Methylmalate => 2-Oxobutanoate. 2-Oxobutanoate + CO2 + NADH + H+ <=> D-erythro-3-Methylmalate + NAD+ (R00994, EC 1.1.1.85). Catalysed by 3-isopropylmalate dehydrogenase: leuB (LMOL312_1991).

Reaction sequence 18 (genes listed for only part of it):
(1) L-Methionine => S-Adenosyl-L-methionine. Orthophosphate + Diphosphate + S-Adenosyl-L-methionine <=> ATP + L-Methionine + H2O (R00177, EC 2.5.1.6). Catalysed by S-adenosylmethionine synthetase: metK (LMOL312_1671).
(2) S-Adenosyl-L-methionine => S-Adenosyl-L-homocysteine. Reaction R10404. No gene is listed for this step.
(3) S-Adenosyl-L-homocysteine => S-Ribosyl-L-homocysteine. S-Adenosyl-L-homocysteine + H2O <=> S-Ribosyl-L-homocysteine + Adenine (R00194, EC 3.2.2.9). Catalysed by adenosylhomocysteine nucleosidase: LMOL312_1492.
(4) S-Ribosyl-L-homocysteine => L-Homocysteine. S-Ribosyl-L-homocysteine <=> (S)-4,5-Dihydroxypentane-2,3-dione + L-Homocysteine (R01291, EC 4.4.1.21). Catalysed by S-ribosylhomocysteine lyase: luxS (LMOL312_1286).
(5) L-Homocysteine => L-Cystathionine. Reaction R10305. No gene is listed for this step.
(6) L-Cystathionine => L-Cysteine. Reaction R01001. No gene is listed for this step.

Reaction sequence 19 (genes listed for only part of it):
(1) 3-Phospho-D-glycerate <=> 3-Phosphonooxypyruvate. 3-Phospho-D-glycerate + NAD+ <=> 3-Phosphonooxypyruvate + NADH + H+ (R01513, EC 1.1.1.95). Catalysed by D-3-phosphoglycerate dehydrogenase / 2-oxoglutarate reductase: LMOL312_2789.
(2) 3-Phosphonooxypyruvate <=> O-Phospho-L-serine. O-Phospho-L-serine + 2-Oxoglutarate <=> 3-Phosphonooxypyruvate + L-Glutamate (R04173, EC 2.6.1.52). Catalysed by phosphoserine aminotransferase: serC (LMOL312_2790).
(3) O-Phospho-L-serine => L-Serine. Reaction R00582. No gene is listed for this step.

Reaction sequence 20 (genes listed for only part of it):
(1) D-Ribulose 5-phosphate + Formaldehyde <=> D-arabino-Hex-3-ulose 6-phosphate. Reaction R05338. No gene is listed for this step.
(2) D-arabino-Hex-3-ulose 6-phosphate <=> D-Fructose 6-phosphate. Reaction R05339. No gene is listed for this step.
(3) D-Fructose 6-phosphate <=> D-Fructose 1,6-bisphosphate. ATP + D-Fructose 6-phosphate <=> ADP + D-Fructose 1,6-bisphosphate (R00756, EC 2.7.1.11). Catalysed by 6-phosphofructokinase 1: pfk (LMOL312_1571).
(4) D-Fructose 1,6-bisphosphate <=> D-Glyceraldehyde 3-phosphate. D-Fructose 1,6-bisphosphate <=> Glycerone phosphate + D-Glyceraldehyde 3-phosphate (R01068, EC 4.1.2.13). Catalysed by fructose-bisphosphate aldolase, class II: LMOL312_0358, LMOL312_2150, LMOL312_2151.

Further reactions:
- L-Threonine => 2-Oxobutanoate. L-Threonine <=> 2-Oxobutanoate + Ammonia (R00996, EC 4.3.1.19). Catalysed by threonine dehydratase: ilvA (LMOL312_1994).
- O-Phospho-L-homoserine => L-Threonine. O-Phospho-L-homoserine + H2O <=> L-Threonine + Orthophosphate (R01466, EC 4.2.3.1). Catalysed by threonine synthase: thrC (LMOL312_2506).
- L-Arogenate => L-Phenylalanine. L-Arogenate <=> L-Phenylalanine + H2O + CO2 (R00691, EC 4.2.1.51). Catalysed by prephenate dehydratase: pheA.
- D-Ribose 5-phosphate => 5-Phospho-alpha-D-ribose 1-diphosphate. ATP + D-Ribose 5-phosphate <=> AMP + 5-Phospho-alpha-D-ribose 1-diphosphate (R01049, EC 2.7.6.1). Catalysed by ribose-phosphate pyrophosphokinase: prs-1 (LMOL312_0197), prs-2 (LMOL312_0513).
- Pyruvate => Oxaloacetate. ATP + Pyruvate + HCO3- <=> ADP + Orthophosphate + Oxaloacetate (R00344, EC 6.4.1.1). Catalysed by pyruvate carboxylase: pycA (LMOL312_1069).
- 3-Methyl-2-oxobutanoic acid => alpha-Isopropylmalate. alpha-Isopropylmalate + CoA <=> Acetyl-CoA + 3-Methyl-2-oxobutanoic acid + H2O (R01213, EC 2.3.3.13). Catalysed by 2-isopropylmalate synthase: leuA (LMOL312_1990).
- alpha-Isopropylmalate => (2R,3S)-3-Isopropylmalate. (2R,3S)-3-Isopropylmalate <=> alpha-Isopropylmalate (R10170, EC 4.2.1.33). Catalysed by 3-isopropylmalate/(R)-2-methylmalate dehydratase large subunit: leuC; 3-isopropylmalate/(R)-2-methylmalate dehydratase small subunit: leuD.
- (2R,3S)-3-Isopropylmalate => 4-Methyl-2-oxopentanoate. (2R,3S)-3-Isopropylmalate + NAD+ <=> 4-Methyl-2-oxopentanoate + CO2 + NADH + H+ (R10052, EC 1.1.1.85). Catalysed by 3-isopropylmalate dehydrogenase: leuB.
- L-Aspartate <=> Oxaloacetate. L-Aspartate + 2-Oxoglutarate <=> Oxaloacetate + L-Glutamate (R00355, EC 2.6.1.1). Catalysed by aspartate aminotransferase: aspB-1.
- L-Aspartate => L-Asparagine. ATP + L-Aspartate + L-Glutamine + H2O <=> AMP + Diphosphate + L-Asparagine + L-Glutamate (R00578, EC 6.3.5.4). Catalysed by asparagine synthase (glutamine-hydrolysing): asnB (LMOL312_1670).
- L-Glutamate => L-Glutamine. ATP + L-Glutamate + Ammonia <=> ADP + Orthophosphate + L-Glutamine (R00253, EC 6.3.1.2). Catalysed by glutamine synthetase: glnA (LMOL312_1296).
- L-Glutamine => L-Glutamate. 2 L-Glutamate + NADP+ <=> L-Glutamine + 2-Oxoglutarate + NADPH + H+ (R00114, EC 1.4.1.13). Catalysed by glutamate synthase (NADPH) large chain: gltB (LMOL312_1741); glutamate synthase (NADPH) small chain: gltD (LMOL312_1740).
- Glycine <=> L-Serine. 5,10-Methylenetetrahydrofolate + Glycine + H2O <=> Tetrahydrofolate + L-Serine (R00945, EC 2.1.2.1). Catalysed by glycine hydroxymethyltransferase: glyA (LMOL312_2499).
- L-Serine => Pyruvate. L-Serine <=> Pyruvate + Ammonia (R00220, EC 4.3.1.17, 4.3.1.19). Catalysed by L-serine dehydratase: sdhA (LMOL312_1821), sdhB (LMOL312_1822); threonine dehydratase: ilvA.
- (S)-1-Pyrroline-5-carboxylate => L-Proline. L-Proline + NAD+ <=> (S)-1-Pyrroline-5-carboxylate + NADH + H+ (R01248, EC 1.5.1.2). Catalysed by pyrroline-5-carboxylate reductase: proC, proG.
- O-Phospho-L-serine => L-Cysteine. O-Phospho-L-serine + Hydrogen sulfide <=> L-Cysteine + Orthophosphate (R07274, EC 2.5.1.47). Catalysed by cysteine synthase: cysK.
- L-Histidinol => L-Histidine. L-Histidinol + 2 NAD+ + H2O <=> L-Histidine + 2 NADH + 2 H+ (R01158, EC 1.1.1.23). Catalysed by histidinol dehydrogenase: hisD.
- L-Leucine <=> 4-Methyl-2-oxopentanoate. L-Leucine + 2-Oxoglutarate <=> 4-Methyl-2-oxopentanoate + L-Glutamate (R01090, EC 2.6.1.42). Catalysed by branched-chain amino acid aminotransferase: ilvE.

Name of this pathway: Biosynthesis of amino acids - Listeria monocytogenes L312 (serotype 4b)
KEGG pathway lmol01230
Class: Pathway map

This map presents a modular architecture of the biosynthesis pathways of twenty amino acids, which may be viewed as consisting of the core part and its extensions. The core part is the KEGG module for conversion of three-carbon compounds from glyceraldehyde-3P to pyruvate, together with the pathways around serine and glycine. This KEGG module is the most conserved one in the KEGG MODULE database and is found in almost all the completely sequenced genomes. The extensions are the pathways containing the reaction modules RM001, RM033, RM032, and RM002 for biosynthesis of branched-chain amino acids (left) and basic amino acids (bottom), and the pathways for biosynthesis of histidine and aromatic amino acids (top right). It is interesting to note that the so-called essential amino acids that cannot be synthesized in human and other organisms generally appear in these extensions. Furthermore, the bottom extension of basic amino acids appears to be most divergent containing multiple pathways for lysine biosynthesis and multiple gene sets for arginine biosynthesis.

Modules complete in this genome:
- Valine/isoleucine biosynthesis, pyruvate => valine / 2-oxobutanoate => isoleucine (M00019)
- Cysteine biosynthesis, serine => cysteine (M00021)
- Shikimate pathway, phosphoenolpyruvate + erythrose-4P => chorismate (M00022)
- Tryptophan biosynthesis, chorismate => tryptophan (M00023)
- Histidine biosynthesis, PRPP => histidine (M00026)
- Ornithine biosynthesis, glutamate => ornithine (M00028)
- Citrate cycle, first carbon oxidation, oxaloacetate => 2-oxoglutarate (M00010)
- Glycolysis, core module involving three-carbon compounds (M00002)
- PRPP biosynthesis, ribose-5P => PRPP (M00005)
- Lysine biosynthesis, acetyl-DAP pathway, aspartate => lysine (M00525)
- Pentose phosphate pathway, non-oxidative phase, fructose-6P => ribose-5P (M00007)
- Proline biosynthesis, glutamate => proline (M00015)
- Methionine biosynthesis, aspartate => homoserine => methionine (M00017)
- Threonine biosynthesis, aspartate => homoserine => threonine (M00018)
- Isoleucine biosynthesis, threonine => 2-oxobutanoate => isoleucine (M00570)
- Leucine biosynthesis, 2-oxoisovalerate => 2-oxoisocaproate (M00432)
- Arginine biosynthesis, ornithine => arginine (M00844)
